A KEGG organism pathway
Organism: Clostridium sp. BNL1100 (Prokaryotes > Bacteria > Clostridia > Clostridium) (part 1 of 5)
The steps and any description are KEGG's general ones. This genome's genes are matched to them by orthology.

Reaction sequence 1
1) Acetyl-[acyl-carrier protein] + Malonyl-[acyl-carrier protein] <=> Acetoacetyl-[acp]. Acetyl-[acyl-carrier protein] + Malonyl-[acyl-carrier protein] <=> Acetoacetyl-[acp] + CO2 + Acyl-carrier protein (R04355, EC 2.3.1.179). Catalysed by 3-oxoacyl-[acyl-carrier-protein] synthase II: Clo1100_0479, Clo1100_1765.
2) Acetoacetyl-[acp] <=> (3R)-3-Hydroxybutanoyl-[acyl-carrier protein]. (3R)-3-Hydroxybutanoyl-[acyl-carrier protein] + NADP+ <=> Acetoacetyl-[acp] + NADPH + H+ (R04533, EC 1.1.1.100). Catalysed by 3-oxoacyl-[acyl-carrier protein] reductase: Clo1100_1763, Clo1100_2491, Clo1100_2930.
3) (3R)-3-Hydroxybutanoyl-[acyl-carrier protein] <=> But-2-enoyl-[acyl-carrier protein]. (3R)-3-Hydroxybutanoyl-[acyl-carrier protein] <=> But-2-enoyl-[acyl-carrier protein] + H2O (R04428, EC 4.2.1.59). Catalysed by 3-hydroxyacyl-[acyl-carrier-protein] dehydratase: Clo1100_2928, Clo1100_3818.
4) But-2-enoyl-[acyl-carrier protein] <=> Butyryl-[acp]. Butyryl-[acp] + NAD+ <=> But-2-enoyl-[acyl-carrier protein] + NADH + H+ (R04429, EC 1.3.1.9). Catalysed by enoyl-[acyl-carrier protein] reductase / trans-2-enoyl-CoA reductase (NAD+): Clo1100_2717.
5) Butyryl-[acp] + Malonyl-[acyl-carrier protein] <=> 3-Oxohexanoyl-[acp]. Butyryl-[acp] + Malonyl-[acyl-carrier protein] <=> 3-Oxohexanoyl-[acp] + CO2 + Acyl-carrier protein (R04952, EC 2.3.1.179). Catalysed by 3-oxoacyl-[acyl-carrier-protein] synthase II: Clo1100_0479, Clo1100_1765.
6) 3-Oxohexanoyl-[acp] <=> (3R)-3-Hydroxyhexanoyl-[acyl-carrier protein]. (3R)-3-Hydroxyhexanoyl-[acyl-carrier protein] + NADP+ <=> 3-Oxohexanoyl-[acp] + NADPH + H+ (R04953, EC 1.1.1.100). Catalysed by 3-oxoacyl-[acyl-carrier protein] reductase: Clo1100_1763, Clo1100_2491, Clo1100_2930.
7) (3R)-3-Hydroxyhexanoyl-[acyl-carrier protein] <=> trans-Hex-2-enoyl-[acp]. (3R)-3-Hydroxyhexanoyl-[acyl-carrier protein] <=> trans-Hex-2-enoyl-[acp] + H2O (R04954, EC 4.2.1.59). Catalysed by 3-hydroxyacyl-[acyl-carrier-protein] dehydratase: Clo1100_2928, Clo1100_3818.
8) trans-Hex-2-enoyl-[acp] <=> Hexanoyl-[acp]. Hexanoyl-[acp] + NAD+ <=> trans-Hex-2-enoyl-[acp] + NADH + H+ (R04955, EC 1.3.1.9). Catalysed by enoyl-[acyl-carrier protein] reductase / trans-2-enoyl-CoA reductase (NAD+): Clo1100_2717.
9) Hexanoyl-[acp] + Malonyl-[acyl-carrier protein] <=> 3-Oxooctanoyl-[acp]. Hexanoyl-[acp] + Malonyl-[acyl-carrier protein] <=> 3-Oxooctanoyl-[acp] + CO2 + Acyl-carrier protein (R04957, EC 2.3.1.179). Catalysed by 3-oxoacyl-[acyl-carrier-protein] synthase II: Clo1100_0479, Clo1100_1765.
10) 3-Oxooctanoyl-[acp] <=> (3R)-3-Hydroxyoctanoyl-[acyl-carrier protein]. (3R)-3-Hydroxyoctanoyl-[acyl-carrier protein] + NADP+ <=> 3-Oxooctanoyl-[acp] + NADPH + H+ (R04536, EC 1.1.1.100). Catalysed by 3-oxoacyl-[acyl-carrier protein] reductase: Clo1100_1763, Clo1100_2491, Clo1100_2930.
11) (3R)-3-Hydroxyoctanoyl-[acyl-carrier protein] <=> trans-Oct-2-enoyl-[acp]. (3R)-3-Hydroxyoctanoyl-[acyl-carrier protein] <=> trans-Oct-2-enoyl-[acp] + H2O (R04537, EC 4.2.1.59). Catalysed by 3-hydroxyacyl-[acyl-carrier-protein] dehydratase: Clo1100_2928, Clo1100_3818.
12) trans-Oct-2-enoyl-[acp] <=> Octanoyl-[acp]. Octanoyl-[acp] + NAD+ <=> trans-Oct-2-enoyl-[acp] + NADH + H+ (R04958, EC 1.3.1.9). Catalysed by enoyl-[acyl-carrier protein] reductase / trans-2-enoyl-CoA reductase (NAD+): Clo1100_2717.
13) Octanoyl-[acp] + Malonyl-[acyl-carrier protein] <=> 3-Oxodecanoyl-[acp]. Octanoyl-[acp] + Malonyl-[acyl-carrier protein] <=> 3-Oxodecanoyl-[acp] + CO2 + Acyl-carrier protein (R04960, EC 2.3.1.179). Catalysed by 3-oxoacyl-[acyl-carrier-protein] synthase II: Clo1100_0479, Clo1100_1765.
14) 3-Oxodecanoyl-[acp] <=> (3R)-3-Hydroxydecanoyl-[acyl-carrier protein]. (3R)-3-Hydroxydecanoyl-[acyl-carrier protein] + NADP+ <=> 3-Oxodecanoyl-[acp] + NADPH (R04534, EC 1.1.1.100). Catalysed by 3-oxoacyl-[acyl-carrier protein] reductase: Clo1100_1763, Clo1100_2491, Clo1100_2930.
15) (3R)-3-Hydroxydecanoyl-[acyl-carrier protein] <=> trans-Dec-2-enoyl-[acp]. (3R)-3-Hydroxydecanoyl-[acyl-carrier protein] <=> trans-Dec-2-enoyl-[acp] + H2O (R04535, EC 4.2.1.59). Catalysed by 3-hydroxyacyl-[acyl-carrier-protein] dehydratase: Clo1100_2928, Clo1100_3818.
16) trans-Dec-2-enoyl-[acp] <=> Decanoyl-[acp]. Decanoyl-[acp] + NAD+ <=> trans-Dec-2-enoyl-[acp] + NADH + H+ (R04961, EC 1.3.1.9). Catalysed by enoyl-[acyl-carrier protein] reductase / trans-2-enoyl-CoA reductase (NAD+): Clo1100_2717.
17) Decanoyl-[acp] + Malonyl-[acyl-carrier protein] <=> 3-Oxododecanoyl-[acp]. Decanoyl-[acp] + Malonyl-[acyl-carrier protein] <=> 3-Oxododecanoyl-[acp] + CO2 + Acyl-carrier protein (R04963, EC 2.3.1.179). Catalysed by 3-oxoacyl-[acyl-carrier-protein] synthase II: Clo1100_0479, Clo1100_1765.
18) 3-Oxododecanoyl-[acp] <=> (3R)-3-Hydroxydodecanoyl-[acyl-carrier protein]. (3R)-3-Hydroxydodecanoyl-[acyl-carrier protein] + NADP+ <=> 3-Oxododecanoyl-[acp] + NADPH + H+ (R04964, EC 1.1.1.100). Catalysed by 3-oxoacyl-[acyl-carrier protein] reductase: Clo1100_1763, Clo1100_2491, Clo1100_2930.
19) (3R)-3-Hydroxydodecanoyl-[acyl-carrier protein] <=> trans-Dodec-2-enoyl-[acp]. (3R)-3-Hydroxydodecanoyl-[acyl-carrier protein] <=> trans-Dodec-2-enoyl-[acp] + H2O (R04965, EC 4.2.1.59). Catalysed by 3-hydroxyacyl-[acyl-carrier-protein] dehydratase: Clo1100_2928, Clo1100_3818.
20) trans-Dodec-2-enoyl-[acp] <=> Dodecanoyl-[acyl-carrier protein]. Dodecanoyl-[acyl-carrier protein] + NAD+ <=> trans-Dodec-2-enoyl-[acp] + NADH + H+ (R04724, EC 1.3.1.9). Catalysed by enoyl-[acyl-carrier protein] reductase / trans-2-enoyl-CoA reductase (NAD+): Clo1100_2717.
21) Dodecanoyl-[acyl-carrier protein] + Malonyl-[acyl-carrier protein] <=> 3-Oxotetradecanoyl-[acp]. Dodecanoyl-[acyl-carrier protein] + Malonyl-[acyl-carrier protein] <=> 3-Oxotetradecanoyl-[acp] + CO2 + Acyl-carrier protein (R04726, EC 2.3.1.179). Catalysed by 3-oxoacyl-[acyl-carrier-protein] synthase II: Clo1100_0479, Clo1100_1765.
22) 3-Oxotetradecanoyl-[acp] <=> (3R)-3-Hydroxytetradecanoyl-[acyl-carrier protein]. (3R)-3-Hydroxytetradecanoyl-[acyl-carrier protein] + NADP+ <=> 3-Oxotetradecanoyl-[acp] + NADPH + H+ (R04566, EC 1.1.1.100). Catalysed by 3-oxoacyl-[acyl-carrier protein] reductase: Clo1100_1763, Clo1100_2491, Clo1100_2930.
23) (3R)-3-Hydroxytetradecanoyl-[acyl-carrier protein] <=> trans-Tetradec-2-enoyl-[acp]. (3R)-3-Hydroxytetradecanoyl-[acyl-carrier protein] <=> trans-Tetradec-2-enoyl-[acp] + H2O (R04568, EC 4.2.1.59). Catalysed by 3-hydroxyacyl-[acyl-carrier-protein] dehydratase: Clo1100_2928, Clo1100_3818.
24) trans-Tetradec-2-enoyl-[acp] <=> Tetradecanoyl-[acp]. Tetradecanoyl-[acp] + NAD+ <=> trans-Tetradec-2-enoyl-[acp] + NADH + H+ (R04966, EC 1.3.1.9). Catalysed by enoyl-[acyl-carrier protein] reductase / trans-2-enoyl-CoA reductase (NAD+): Clo1100_2717.
25) Tetradecanoyl-[acp] + Malonyl-[acyl-carrier protein] <=> 3-Oxohexadecanoyl-[acp]. Tetradecanoyl-[acp] + Malonyl-[acyl-carrier protein] <=> 3-Oxohexadecanoyl-[acp] + CO2 + Acyl-carrier protein (R04968, EC 2.3.1.179). Catalysed by 3-oxoacyl-[acyl-carrier-protein] synthase II: Clo1100_0479, Clo1100_1765.
26) 3-Oxohexadecanoyl-[acp] <=> (3R)-3-Hydroxypalmitoyl-[acyl-carrier protein]. (3R)-3-Hydroxypalmitoyl-[acyl-carrier protein] + NADP+ <=> 3-Oxohexadecanoyl-[acp] + NADPH + H+ (R04543, EC 1.1.1.100). Catalysed by 3-oxoacyl-[acyl-carrier protein] reductase: Clo1100_1763, Clo1100_2491, Clo1100_2930.
27) (3R)-3-Hydroxypalmitoyl-[acyl-carrier protein] <=> trans-Hexadec-2-enoyl-[acp]. (3R)-3-Hydroxypalmitoyl-[acyl-carrier protein] <=> trans-Hexadec-2-enoyl-[acp] + H2O (R04544, EC 4.2.1.59). Catalysed by 3-hydroxyacyl-[acyl-carrier-protein] dehydratase: Clo1100_2928, Clo1100_3818.
28) trans-Hexadec-2-enoyl-[acp] <=> Hexadecanoyl-[acp]. Hexadecanoyl-[acp] + NAD+ <=> trans-Hexadec-2-enoyl-[acp] + NADH + H+ (R04969, EC 1.3.1.9). Catalysed by enoyl-[acyl-carrier protein] reductase / trans-2-enoyl-CoA reductase (NAD+): Clo1100_2717.

Reaction sequence 2
1) Pyruvate <=> (S)-2-Acetolactate. (S)-2-Acetolactate + CO2 <=> 2 Pyruvate (R00226, EC 2.2.1.6). Catalysed by acetolactate synthase I/II/III large subunit: Clo1100_0329, Clo1100_4051; acetolactate synthase I/III small subunit: Clo1100_4050.
2) (S)-2-Acetolactate <=> 3-Hydroxy-3-methyl-2-oxobutanoic acid (R05071, EC 1.1.1.86). Catalysed by ketol-acid reductoisomerase: Clo1100_4049.
3) 3-Hydroxy-3-methyl-2-oxobutanoic acid => (R)-2,3-Dihydroxy-3-methylbutanoate. (R)-2,3-Dihydroxy-3-methylbutanoate + NADP+ <=> 3-Hydroxy-3-methyl-2-oxobutanoic acid + NADPH + H+ (R04440, EC 1.1.1.86). Catalysed by ketol-acid reductoisomerase: Clo1100_4049.
- Alternative to steps 2-3: (S)-2-Acetolactate => (R)-2,3-Dihydroxy-3-methylbutanoate. (R)-2,3-Dihydroxy-3-methylbutanoate + NADP+ <=> (S)-2-Acetolactate + NADPH + H+ (R04439, EC 1.1.1.86). Catalysed by ketol-acid reductoisomerase: Clo1100_4049.
4) (R)-2,3-Dihydroxy-3-methylbutanoate <=> 3-Methyl-2-oxobutanoic acid. (R)-2,3-Dihydroxy-3-methylbutanoate <=> 3-Methyl-2-oxobutanoic acid + H2O (R04441, EC 4.2.1.9). Catalysed by dihydroxy-acid dehydratase: Clo1100_0328.
5) 3-Methyl-2-oxobutanoic acid <=> L-Valine. L-Valine + 2-Oxoglutarate <=> 3-Methyl-2-oxobutanoic acid + L-Glutamate (R01214, EC 2.6.1.42). Catalysed by branched-chain amino acid aminotransferase: Clo1100_2132, Clo1100_2218.
6) New starting compound: 2-Oxobutanoate <=> (S)-2-Aceto-2-hydroxybutanoate. Pyruvate + 2-Oxobutanoate <=> (S)-2-Aceto-2-hydroxybutanoate + CO2 (R08648, EC 2.2.1.6). Catalysed by acetolactate synthase I/II/III large subunit: Clo1100_0329, Clo1100_4051; acetolactate synthase I/III small subunit: Clo1100_4050.
7) (S)-2-Aceto-2-hydroxybutanoate <=> (R)-3-Hydroxy-3-methyl-2-oxopentanoate (R05069, EC 1.1.1.86). Catalysed by ketol-acid reductoisomerase: Clo1100_4049.
8) (R)-3-Hydroxy-3-methyl-2-oxopentanoate => (R)-2,3-Dihydroxy-3-methylpentanoate. (R)-2,3-Dihydroxy-3-methylpentanoate + NADP+ <=> (R)-3-Hydroxy-3-methyl-2-oxopentanoate + NADPH + H+ (R05068, EC 1.1.1.86). Catalysed by ketol-acid reductoisomerase: Clo1100_4049.
9) (R)-2,3-Dihydroxy-3-methylpentanoate <=> (S)-3-Methyl-2-oxopentanoic acid. (R)-2,3-Dihydroxy-3-methylpentanoate <=> (S)-3-Methyl-2-oxopentanoic acid + H2O (R05070, EC 4.2.1.9). Catalysed by dihydroxy-acid dehydratase: Clo1100_0328.
10) (S)-3-Methyl-2-oxopentanoic acid <=> L-Isoleucine. L-Isoleucine + 2-Oxoglutarate <=> (S)-3-Methyl-2-oxopentanoic acid + L-Glutamate (R02199, EC 2.6.1.42). Catalysed by branched-chain amino acid aminotransferase: Clo1100_2132, Clo1100_2218.

Reaction sequence 3
1) 5-Phospho-alpha-D-ribose 1-diphosphate <=> 1-(5-Phospho-D-ribosyl)-ATP. 1-(5-Phospho-D-ribosyl)-ATP + Diphosphate <=> ATP + 5-Phospho-alpha-D-ribose 1-diphosphate (R01071, EC 2.4.2.17). Catalysed by ATP phosphoribosyltransferase: Clo1100_0409; ATP phosphoribosyltransferase regulatory subunit: Clo1100_0408.
2) 1-(5-Phospho-D-ribosyl)-ATP <=> Phosphoribosyl-AMP. 1-(5-Phospho-D-ribosyl)-ATP + H2O <=> Phosphoribosyl-AMP + Diphosphate (R04035, EC 3.6.1.31). Catalysed by phosphoribosyl-AMP cyclohydrolase / phosphoribosyl-ATP pyrophosphohydrolase: Clo1100_0417.
3) Phosphoribosyl-AMP <=> 5-(5-Phospho-D-ribosylaminoformimino)-1-(5-phosphoribosyl)-imidazole-4-carboxamide. Phosphoribosyl-AMP + H2O <=> 5-(5-Phospho-D-ribosylaminoformimino)-1-(5-phosphoribosyl)-imidazole-4-carboxamide (R04037, EC 3.5.4.19). Catalysed by phosphoribosyl-AMP cyclohydrolase / phosphoribosyl-ATP pyrophosphohydrolase: Clo1100_0417.
4) 5-(5-Phospho-D-ribosylaminoformimino)-1-(5-phosphoribosyl)-imidazole-4-carboxamide <=> N-(5'-Phospho-D-1'-ribulosylformimino)-5-amino-1-(5''-phospho-D-ribosyl)-4-imidazolecarboxamide (R04640, EC 5.3.1.16). Catalysed by phosphoribosylformimino-5-aminoimidazole carboxamide ribotide isomerase: Clo1100_0415.
5) N-(5'-Phospho-D-1'-ribulosylformimino)-5-amino-1-(5''-phospho-D-ribosyl)-4-imidazolecarboxamide <=> D-erythro-1-(Imidazol-4-yl)glycerol 3-phosphate. N-(5'-Phospho-D-1'-ribulosylformimino)-5-amino-1-(5''-phospho-D-ribosyl)-4-imidazolecarboxamide + L-Glutamine <=> D-erythro-1-(Imidazol-4-yl)glycerol 3-phosphate + 1-(5'-Phosphoribosyl)-5-amino-4-imidazolecarboxamide + L-Glutamate (R04558, EC 4.3.2.10). Catalysed by imidazole glycerol-phosphate synthase subunit HisF: Clo1100_0416; imidazole glycerol-phosphate synthase subunit HisH: Clo1100_0414.
6) D-erythro-1-(Imidazol-4-yl)glycerol 3-phosphate <=> 3-(Imidazol-4-yl)-2-oxopropyl phosphate. D-erythro-1-(Imidazol-4-yl)glycerol 3-phosphate <=> 3-(Imidazol-4-yl)-2-oxopropyl phosphate + H2O (R03457, EC 4.2.1.19). Catalysed by imidazoleglycerol-phosphate dehydratase: Clo1100_0412.
7) 3-(Imidazol-4-yl)-2-oxopropyl phosphate <=> L-Histidinol phosphate. L-Histidinol phosphate + 2-Oxoglutarate <=> 3-(Imidazol-4-yl)-2-oxopropyl phosphate + L-Glutamate (R03243, EC 2.6.1.9). Catalysed by histidinol-phosphate aminotransferase: Clo1100_0411.
8) L-Histidinol phosphate <=> L-Histidinol. L-Histidinol phosphate + H2O <=> L-Histidinol + Orthophosphate (R03013, EC 3.1.3.15). Catalysed by histidinol-phosphatase (PHP family): Clo1100_2268.
9) L-Histidinol <=> L-Histidinal. L-Histidinol + NAD+ <=> L-Histidinal + NADH + H+ (R03012, EC 1.1.1.23). Catalysed by histidinol dehydrogenase: Clo1100_0410.
10) L-Histidinal <=> L-Histidine. L-Histidinal + H2O + NAD+ <=> L-Histidine + NADH + H+ (R01163, EC 1.1.1.23). Catalysed by histidinol dehydrogenase: Clo1100_0410.

Reaction sequence 4
1) alpha-D-Glucose <=> alpha-D-Glucose 6-phosphate. ATP + alpha-D-Glucose <=> ADP + alpha-D-Glucose 6-phosphate (R01786, EC 2.7.1.1, 2.7.1.2). Catalysed by hexokinase: Clo1100_3878; glucokinase: Clo1100_1778, Clo1100_3078, Clo1100_3208.
2) alpha-D-Glucose 6-phosphate <=> D-Fructose 6-phosphate (R13199, EC 5.3.1.9). Catalysed by glucose-6-phosphate isomerase: Clo1100_1220.
3) D-Fructose 6-phosphate <=> D-Fructose 1,6-bisphosphate. ATP + D-Fructose 6-phosphate <=> ADP + D-Fructose 1,6-bisphosphate (R00756, EC 2.7.1.11). Catalysed by 6-phosphofructokinase 1: Clo1100_3148; ATP-dependent phosphofructokinase / diphosphate-dependent phosphofructokinase: Clo1100_2661.
4) D-Fructose 1,6-bisphosphate <=> Glycerone phosphate + D-Glyceraldehyde 3-phosphate (R01068, EC 4.1.2.13). Catalysed by fructose-bisphosphate aldolase, class II: Clo1100_2660.
5) Glycerone phosphate <=> D-Glyceraldehyde 3-phosphate. D-Glyceraldehyde 3-phosphate <=> Glycerone phosphate (R01015, EC 5.3.1.1). Catalysed by triosephosphate isomerase (TIM): Clo1100_2704.
6) D-Glyceraldehyde 3-phosphate <=> 3-Phospho-D-glyceroyl phosphate. D-Glyceraldehyde 3-phosphate + Orthophosphate + NAD+ <=> 3-Phospho-D-glyceroyl phosphate + NADH + H+ (R01061, EC 1.2.1.12). Catalysed by glyceraldehyde 3-phosphate dehydrogenase (phosphorylating): Clo1100_2719.
7) 3-Phospho-D-glyceroyl phosphate <=> 3-Phospho-D-glycerate. ATP + 3-Phospho-D-glycerate <=> ADP + 3-Phospho-D-glyceroyl phosphate (R01512, EC 2.7.2.3). Catalysed by phosphoglycerate kinase: Clo1100_0237, Clo1100_2704.
8) 3-Phospho-D-glycerate <=> 2-Phospho-D-glycerate. 2-Phospho-D-glycerate <=> 3-Phospho-D-glycerate (R01518, EC 5.4.2.12). Catalysed by 2,3-bisphosphoglycerate-independent phosphoglycerate mutase: Clo1100_0180, Clo1100_2703; 2,3-bisphosphoglycerate-independent phosphoglycerate mutase: Clo1100_2545.
9) 2-Phospho-D-glycerate <=> Phosphoenolpyruvate. 2-Phospho-D-glycerate <=> Phosphoenolpyruvate + H2O (R00658, EC 4.2.1.11). Catalysed by enolase 1/2/3: Clo1100_2698.
10) Phosphoenolpyruvate <=> Pyruvate. ATP + Pyruvate <=> ADP + Phosphoenolpyruvate (R00200, EC 2.7.1.40). Catalysed by pyruvate kinase: Clo1100_0638.

Reaction sequence 5
1) L-Aspartate <=> 4-Phospho-L-aspartate. ATP + L-Aspartate <=> ADP + 4-Phospho-L-aspartate (R00480, EC 2.7.2.4). Catalysed by aspartate kinase: Clo1100_1560.
2) 4-Phospho-L-aspartate <=> L-Aspartate 4-semialdehyde. L-Aspartate 4-semialdehyde + Orthophosphate + NADP+ <=> 4-Phospho-L-aspartate + NADPH + H+ (R02291, EC 1.2.1.11). Catalysed by aspartate-semialdehyde dehydrogenase: Clo1100_0616.
3) L-Aspartate 4-semialdehyde <=> (2S,4S)-4-Hydroxy-2,3,4,5-tetrahydrodipicolinate. L-Aspartate 4-semialdehyde + Pyruvate <=> (2S,4S)-4-Hydroxy-2,3,4,5-tetrahydrodipicolinate + H2O (R10147, EC 4.3.3.7). Catalysed by 4-hydroxy-tetrahydrodipicolinate synthase: Clo1100_1558.
4) (2S,4S)-4-Hydroxy-2,3,4,5-tetrahydrodipicolinate <=> 2,3,4,5-Tetrahydrodipicolinate. 2,3,4,5-Tetrahydrodipicolinate + NAD+ + H2O <=> (2S,4S)-4-Hydroxy-2,3,4,5-tetrahydrodipicolinate + NADH + H+ (R04198, EC 1.17.1.8). Catalysed by 4-hydroxy-tetrahydrodipicolinate reductase: Clo1100_1545, Clo1100_1557. Alternatively: 2,3,4,5-Tetrahydrodipicolinate + NADP+ + H2O <=> (2S,4S)-4-Hydroxy-2,3,4,5-tetrahydrodipicolinate + NADPH + H+ (R04199, EC 1.17.1.8). Catalysed by 4-hydroxy-tetrahydrodipicolinate reductase: Clo1100_1545, Clo1100_1557.
5) 2,3,4,5-Tetrahydrodipicolinate <=> LL-2,6-Diaminoheptanedioate. LL-2,6-Diaminoheptanedioate + 2-Oxoglutarate <=> 2,3,4,5-Tetrahydrodipicolinate + L-Glutamate + H2O (R07613, EC 2.6.1.83). Catalysed by LL-diaminopimelate aminotransferase: Clo1100_0829.
6) LL-2,6-Diaminoheptanedioate <=> meso-2,6-Diaminoheptanedioate (R02735, EC 5.1.1.7). Catalysed by diaminopimelate epimerase: Clo1100_0828.
7) meso-2,6-Diaminoheptanedioate <=> L-Lysine. meso-2,6-Diaminoheptanedioate <=> L-Lysine + CO2 (R00451, EC 4.1.1.20). Catalysed by diaminopimelate decarboxylase: Clo1100_0670, Clo1100_0697.

Reaction sequence 6
1) Oxaloacetate + Acetyl-CoA <=> Citrate. Citrate + CoA <=> Acetyl-CoA + H2O + Oxaloacetate (R00351, EC 2.3.3.1, 2.3.3.3, 2.3.3.5). Catalysed by citrate synthase: Clo1100_0636; citrate (Re)-synthase: Clo1100_2583.
2) Citrate <=> Isocitrate. Citrate <=> cis-Aconitate + H2O (R01325, EC 4.2.1.3). Catalysed by aconitate hydratase: Clo1100_2582. Then: Isocitrate <=> cis-Aconitate + H2O (R01900, EC 4.2.1.3). Catalysed by aconitate hydratase: Clo1100_2582. Alternatively: Citrate <=> Isocitrate (R01324, EC 4.2.1.3). Catalysed by aconitate hydratase: Clo1100_2582.
3) Isocitrate <=> 2-Oxoglutarate. Isocitrate + NADP+ <=> Oxalosuccinate + NADPH + H+ (R01899, EC 1.1.1.42). Catalysed by isocitrate dehydrogenase: Clo1100_0631. Then: Oxalosuccinate <=> 2-Oxoglutarate + CO2 (R00268, EC 1.1.1.42). Catalysed by isocitrate dehydrogenase: Clo1100_0631. Alternatively: Isocitrate + NADP+ <=> 2-Oxoglutarate + CO2 + NADPH + H+ (R00267, EC 1.1.1.42). Catalysed by isocitrate dehydrogenase: Clo1100_0631.

Reaction sequence 7
1) D-Fructose 6-phosphate <=> D-Glucosamine 6-phosphate. L-Glutamine + D-Fructose 6-phosphate <=> L-Glutamate + D-Glucosamine 6-phosphate (R00768, EC 2.6.1.16). Catalysed by glutamine---fructose-6-phosphate transaminase (isomerizing): Clo1100_2845, Clo1100_3284.
2) D-Glucosamine 6-phosphate <=> alpha-D-Glucosamine 1-phosphate. alpha-D-Glucosamine 1-phosphate <=> D-Glucosamine 6-phosphate (R02060, EC 5.4.2.10). Catalysed by phosphoglucosamine mutase: Clo1100_2848.
3) alpha-D-Glucosamine 1-phosphate <=> N-Acetyl-alpha-D-glucosamine 1-phosphate. Acetyl-CoA + alpha-D-Glucosamine 1-phosphate <=> CoA + N-Acetyl-alpha-D-glucosamine 1-phosphate (R05332, EC 2.3.1.157). Catalysed by bifunctional UDP-N-acetylglucosamine pyrophosphorylase / glucosamine-1-phosphate N-acetyltransferase: Clo1100_3814.
4) N-Acetyl-alpha-D-glucosamine 1-phosphate <=> UDP-N-acetyl-alpha-D-glucosamine. UTP + N-Acetyl-alpha-D-glucosamine 1-phosphate <=> Diphosphate + UDP-N-acetyl-alpha-D-glucosamine (R00416, EC 2.7.7.23). Catalysed by bifunctional UDP-N-acetylglucosamine pyrophosphorylase / glucosamine-1-phosphate N-acetyltransferase: Clo1100_3814.
5) UDP-N-acetyl-alpha-D-glucosamine <=> UDP-N-acetyl-3-(1-carboxyvinyl)-D-glucosamine. Phosphoenolpyruvate + UDP-N-acetyl-alpha-D-glucosamine <=> UDP-N-acetyl-3-(1-carboxyvinyl)-D-glucosamine + Orthophosphate (R00660, EC 2.5.1.7). Catalysed by UDP-N-acetylglucosamine 1-carboxyvinyltransferase: Clo1100_0306, Clo1100_3985.
6) UDP-N-acetyl-3-(1-carboxyvinyl)-D-glucosamine <=> UDP-N-acetylmuramate. UDP-N-acetylmuramate + NAD+ <=> UDP-N-acetyl-3-(1-carboxyvinyl)-D-glucosamine + NADH + H+ (R03191, EC 1.3.1.98). Catalysed by UDP-N-acetylmuramate dehydrogenase: Clo1100_2735. Alternatively: UDP-N-acetylmuramate + NADP+ <=> UDP-N-acetyl-3-(1-carboxyvinyl)-D-glucosamine + NADPH + H+ (R03192, EC 1.3.1.98). Catalysed by UDP-N-acetylmuramate dehydrogenase: Clo1100_2735.

Reaction sequence 8
1) Chorismate <=> Anthranilate. Chorismate + Ammonia <=> Anthranilate + Pyruvate + H2O (R00985, EC 4.1.3.27). Catalysed by anthranilate synthase component I: Clo1100_3867; anthranilate synthase component II: Clo1100_3868. Alternatively: Chorismate + L-Glutamine <=> Anthranilate + Pyruvate + L-Glutamate (R00986, EC 4.1.3.27). Catalysed by anthranilate synthase component I: Clo1100_3867; anthranilate synthase component II: Clo1100_3868.
2) Anthranilate <=> N-(5-Phospho-D-ribosyl)anthranilate. N-(5-Phospho-D-ribosyl)anthranilate + Diphosphate <=> Anthranilate + 5-Phospho-alpha-D-ribose 1-diphosphate (R01073, EC 2.4.2.18). Catalysed by anthranilate phosphoribosyltransferase: Clo1100_3869.
3) N-(5-Phospho-D-ribosyl)anthranilate <=> 1-(2-Carboxyphenylamino)-1-deoxy-D-ribulose 5-phosphate (R03509, EC 5.3.1.24). Catalysed by phosphoribosylanthranilate isomerase: Clo1100_3871.
4) 1-(2-Carboxyphenylamino)-1-deoxy-D-ribulose 5-phosphate <=> Indoleglycerol phosphate. 1-(2-Carboxyphenylamino)-1-deoxy-D-ribulose 5-phosphate <=> Indoleglycerol phosphate + CO2 + H2O (R03508, EC 4.1.1.48). Catalysed by indole-3-glycerol phosphate synthase: Clo1100_3870.
5) Indoleglycerol phosphate <=> L-Tryptophan. L-Serine + Indoleglycerol phosphate <=> L-Tryptophan + D-Glyceraldehyde 3-phosphate + H2O (R02722, EC 4.2.1.20). Catalysed by tryptophan synthase alpha chain: Clo1100_3009, Clo1100_3873; tryptophan synthase beta chain: Clo1100_3872; tryptophan synthase beta chain: Clo1100_0769.

Reaction sequence 9
1) L-Glutamate <=> N-Acetyl-L-glutamate. Acetyl-CoA + L-Glutamate <=> CoA + N-Acetyl-L-glutamate (R00259, EC 2.3.1.1). Catalysed by glutamate N-acetyltransferase / amino-acid N-acetyltransferase: Clo1100_2499.
2) N-Acetyl-L-glutamate <=> N-Acetyl-L-glutamate 5-phosphate. ATP + N-Acetyl-L-glutamate <=> ADP + N-Acetyl-L-glutamate 5-phosphate (R02649, EC 2.7.2.8). Catalysed by acetylglutamate kinase: Clo1100_3680.
3) N-Acetyl-L-glutamate 5-phosphate <=> N-Acetyl-L-glutamate 5-semialdehyde. N-Acetyl-L-glutamate 5-semialdehyde + Orthophosphate + NADP+ <=> N-Acetyl-L-glutamate 5-phosphate + NADPH + H+ (R03443, EC 1.2.1.38). Catalysed by N-acetyl-gamma-glutamyl-phosphate reductase: Clo1100_3679.
4) N-Acetyl-L-glutamate 5-semialdehyde <=> N-Acetylornithine. N-Acetylornithine + 2-Oxoglutarate <=> N-Acetyl-L-glutamate 5-semialdehyde + L-Glutamate (R02283, EC 2.6.1.11). Catalysed by acetylornithine/N-succinyldiaminopimelate aminotransferase: Clo1100_3681.
5) N-Acetylornithine <=> L-Ornithine. N-Acetylornithine + L-Glutamate <=> L-Ornithine + N-Acetyl-L-glutamate (R02282, EC 2.3.1.35). Catalysed by glutamate N-acetyltransferase / amino-acid N-acetyltransferase: Clo1100_2499.

Reaction sequence 10
1) D-Glucuronate <=> D-Fructuronate (R01482, EC 5.3.1.12). Catalysed by glucuronate isomerase: Clo1100_0227.
2) D-Fructuronate <=> D-Mannonate. D-Mannonate + NAD+ <=> D-Fructuronate + NADH + H+ (R02454, EC 1.1.1.57). Catalysed by fructuronate reductase: Clo1100_0137.
3) D-Mannonate <=> 2-Dehydro-3-deoxy-D-gluconate. D-Mannonate <=> 2-Dehydro-3-deoxy-D-gluconate + H2O (R05606, EC 4.2.1.8). Catalysed by mannonate dehydratase: Clo1100_0138.
4) 2-Dehydro-3-deoxy-D-gluconate <=> 2-Dehydro-3-deoxy-6-phospho-D-gluconate. ATP + 2-Dehydro-3-deoxy-D-gluconate <=> ADP + 2-Dehydro-3-deoxy-6-phospho-D-gluconate (R01541, EC 2.7.1.45). Catalysed by 2-dehydro-3-deoxygluconokinase: Clo1100_3847.
5) 2-Dehydro-3-deoxy-6-phospho-D-gluconate <=> Pyruvate + D-Glyceraldehyde 3-phosphate. 2-Dehydro-3-deoxy-6-phospho-D-gluconate <=> D-Glyceraldehyde 3-phosphate + Pyruvate (R05605, EC 4.1.2.14). Catalysed by 2-dehydro-3-deoxyphosphogluconate aldolase / (4S)-4-hydroxy-2-oxoglutarate aldolase: Clo1100_3848.

Reaction sequence 11
1) Tetrahydrofolate <=> 5,10-Methylenetetrahydrofolate. 5,10-Methylenetetrahydrofolate + Glycine + H2O <=> Tetrahydrofolate + L-Serine (R00945, EC 2.1.2.1). Catalysed by glycine hydroxymethyltransferase: Clo1100_1993.
2) 5,10-Methylenetetrahydrofolate <=> 5,10-Methenyltetrahydrofolate. 5,10-Methylenetetrahydrofolate + NADP+ <=> 5,10-Methenyltetrahydrofolate + NADPH (R01220, EC 1.5.1.5). Catalysed by methylenetetrahydrofolate dehydrogenase (NADP+) / methenyltetrahydrofolate cyclohydrolase: Clo1100_1667.
3) 5,10-Methenyltetrahydrofolate <=> 10-Formyltetrahydrofolate. 5,10-Methenyltetrahydrofolate + H2O <=> 10-Formyltetrahydrofolate + H+ (R01655, EC 3.5.4.9). Catalysed by methylenetetrahydrofolate dehydrogenase (NADP+) / methenyltetrahydrofolate cyclohydrolase: Clo1100_1667.
4) 10-Formyltetrahydrofolate <=> Tetrahydrofolate. Tetrahydrofolate + Formate + ATP <=> ADP + Orthophosphate + 10-Formyltetrahydrofolate (R00943, EC 6.3.4.3). Catalysed by formate--tetrahydrofolate ligase: Clo1100_0021.

Reaction sequence 12 (genes listed for only part of it)
1) D-Fructose 6-phosphate + D-Glyceraldehyde 3-phosphate <=> D-Erythrose 4-phosphate + D-Xylulose 5-phosphate (R01067, EC 2.2.1.1). Catalysed by transketolase: Clo1100_4015.
2) D-Erythrose 4-phosphate + D-Fructose 6-phosphate <=> Sedoheptulose 7-phosphate + D-Glyceraldehyde 3-phosphate. Sedoheptulose 7-phosphate + D-Glyceraldehyde 3-phosphate <=> D-Erythrose 4-phosphate + D-Fructose 6-phosphate (R08575, EC 2.2.1.2). Catalysed by transaldolase: Clo1100_2823.
3) Sedoheptulose 7-phosphate + D-Glyceraldehyde 3-phosphate <=> D-Ribose 5-phosphate + D-Xylulose 5-phosphate (R01641, EC 2.2.1.1). Catalysed by transketolase: Clo1100_4015.
4) D-Xylulose 5-phosphate <=> D-Ribulose 5-phosphate. D-Ribulose 5-phosphate <=> D-Xylulose 5-phosphate (R01529, EC 5.1.3.1). Catalysed by ribulose-phosphate 3-epimerase: Clo1100_1878.
5) D-Ribulose 5-phosphate <=> D-Ribose 5-phosphate. Reaction R01056. No gene is listed for this step.

Reaction sequence 13
1) Pantothenate <=> D-4'-Phosphopantothenate. ATP + Pantothenate <=> ADP + D-4'-Phosphopantothenate (R03018, EC 2.7.1.33). Catalysed by type III pantothenate kinase: Clo1100_0134; type II pantothenate kinase: Clo1100_1784.
2) D-4'-Phosphopantothenate <=> (R)-4'-Phosphopantothenoyl-L-cysteine. CTP + D-4'-Phosphopantothenate + L-Cysteine <=> CMP + Diphosphate + (R)-4'-Phosphopantothenoyl-L-cysteine (R04231, EC 6.3.2.5). Catalysed by phosphopantothenate---cysteine ligase (CTP): Clo1100_3841.
3) (R)-4'-Phosphopantothenoyl-L-cysteine <=> Pantetheine 4'-phosphate. (R)-4'-Phosphopantothenoyl-L-cysteine <=> Pantetheine 4'-phosphate + CO2 (R03269, EC 4.1.1.36). Catalysed by phosphopantothenoylcysteine decarboxylase: Clo1100_3842.
4) Pantetheine 4'-phosphate <=> Dephospho-CoA. ATP + Pantetheine 4'-phosphate <=> Diphosphate + Dephospho-CoA (R03035, EC 2.7.7.3). Catalysed by pantetheine-phosphate adenylyltransferase: Clo1100_2221.
5) Dephospho-CoA <=> CoA. ATP + Dephospho-CoA <=> ADP + CoA (R00130, EC 2.7.1.24). Catalysed by dephospho-CoA kinase: Clo1100_2471.

Reaction sequence 14
1) D-Galactose <=> alpha-D-Galactose (R10619, EC 5.1.3.3). Catalysed by aldose 1-epimerase: Clo1100_1202.
2) alpha-D-Galactose <=> alpha-D-Galactose 1-phosphate. ATP + alpha-D-Galactose <=> ADP + alpha-D-Galactose 1-phosphate (R01092, EC 2.7.1.6). Catalysed by galactokinase: Clo1100_1082, Clo1100_2715.
3) alpha-D-Galactose 1-phosphate + UDP-glucose <=> UDP-alpha-D-galactose + D-Glucose 1-phosphate. UDP-glucose + alpha-D-Galactose 1-phosphate <=> D-Glucose 1-phosphate + UDP-alpha-D-galactose (R00955, EC 2.7.7.12). Catalysed by UDPglucose--hexose-1-phosphate uridylyltransferase: Clo1100_1081, Clo1100_2716.
4) UDP-alpha-D-galactose <=> UDP-glucose. UDP-glucose <=> UDP-alpha-D-galactose (R00291, EC 5.1.3.2). Catalysed by UDP-glucose 4-epimerase: Clo1100_0395, Clo1100_1083.

Reaction sequence 15
1) 3-Methyl-2-oxobutanoic acid + Acetyl-CoA <=> alpha-Isopropylmalate. alpha-Isopropylmalate + CoA <=> Acetyl-CoA + 3-Methyl-2-oxobutanoic acid + H2O (R01213, EC 2.3.3.13). Catalysed by 2-isopropylmalate synthase: Clo1100_4047, Clo1100_4048.
2) alpha-Isopropylmalate => (2R,3S)-3-Isopropylmalate. alpha-Isopropylmalate <=> 2-Isopropylmaleate + H2O (R03968, EC 4.2.1.33). Catalysed by 3-isopropylmalate/(R)-2-methylmalate dehydratase large subunit: Clo1100_0122; 3-isopropylmalate/(R)-2-methylmalate dehydratase small subunit: Clo1100_0123. Then: (2R,3S)-3-Isopropylmalate <=> 2-Isopropylmaleate + H2O (R04001, EC 4.2.1.33). Catalysed by 3-isopropylmalate/(R)-2-methylmalate dehydratase large subunit: Clo1100_0122; 3-isopropylmalate/(R)-2-methylmalate dehydratase small subunit: Clo1100_0123.
3) (2R,3S)-3-Isopropylmalate <=> 4-Methyl-2-oxopentanoate. (2R,3S)-3-Isopropylmalate + NAD+ <=> (2S)-2-Isopropyl-3-oxosuccinate + NADH + H+ (R04426, EC 1.1.1.85). Catalysed by 3-isopropylmalate dehydrogenase: Clo1100_0124. Then: 4-Methyl-2-oxopentanoate + CO2 <=> (2S)-2-Isopropyl-3-oxosuccinate (R01652). Non-enzymatic.

Reaction sequence 16 (genes listed for only part of it)
1) D-Glucose 1-phosphate <=> UDP-glucose. UTP + D-Glucose 1-phosphate <=> Diphosphate + UDP-glucose (R00289, EC 2.7.7.9). Catalysed by UTP--glucose-1-phosphate uridylyltransferase: Clo1100_4006.
2) UDP-glucose <=> Amylose. Reaction R00292. No gene is listed for this step.
3) From the substrate of step 1: D-Glucose 1-phosphate <=> ADP-glucose. ATP + D-Glucose 1-phosphate <=> Diphosphate + ADP-glucose (R00948, EC 2.7.7.27). Catalysed by glucose-1-phosphate adenylyltransferase: Clo1100_3997, Clo1100_3998.
4) ADP-glucose <=> Amylose. ADP-glucose + Amylose <=> ADP + Amylose (R02421, EC 2.4.1.21). Catalysed by starch synthase: Clo1100_1017, Clo1100_2229.
5) Amylose <=> Starch (R02110, EC 2.4.1.18). Catalysed by 1,4-alpha-glucan branching enzyme: Clo1100_0061.

Reaction sequence 17
1) 5-(2-Hydroxyethyl)-4-methylthiazole <=> 4-Methyl-5-(2-phosphooxyethyl)thiazole. ATP + 5-(2-Hydroxyethyl)-4-methylthiazole <=> ADP + 4-Methyl-5-(2-phosphooxyethyl)thiazole (R04448, EC 2.7.1.50). Catalysed by hydroxyethylthiazole kinase: Clo1100_2345.
2) New starting compound: 4-Amino-5-hydroxymethyl-2-methylpyrimidine <=> 4-Amino-2-methyl-5-(phosphooxymethyl)pyrimidine. ATP + 4-Amino-5-hydroxymethyl-2-methylpyrimidine <=> ADP + 4-Amino-2-methyl-5-(phosphooxymethyl)pyrimidine (R03471, EC 2.7.1.49). Catalysed by hydroxymethylpyrimidine/phosphomethylpyrimidine kinase: Clo1100_2347.
3) 4-Amino-2-methyl-5-(phosphooxymethyl)pyrimidine <=> 4-Amino-5-hydroxymethyl-2-methylpyrimidine diphosphate. ATP + 4-Amino-2-methyl-5-(phosphooxymethyl)pyrimidine <=> ADP + 4-Amino-5-hydroxymethyl-2-methylpyrimidine diphosphate (R04509, EC 2.7.4.7). Catalysed by hydroxymethylpyrimidine/phosphomethylpyrimidine kinase: Clo1100_2347.
4) 4-Amino-5-hydroxymethyl-2-methylpyrimidine diphosphate + 4-Methyl-5-(2-phosphooxyethyl)thiazole <=> Thiamin monophosphate. 4-Amino-5-hydroxymethyl-2-methylpyrimidine diphosphate + 4-Methyl-5-(2-phosphooxyethyl)thiazole <=> Diphosphate + Thiamin monophosphate (R03223, EC 2.5.1.3). Catalysed by thiamine-phosphate pyrophosphorylase: Clo1100_2344.

Reaction sequence 18
1) L-Glutamate <=> L-Glutamyl 5-phosphate. ATP + L-Glutamate <=> ADP + L-Glutamyl 5-phosphate (R00239, EC 2.7.2.11). Catalysed by glutamate 5-kinase: Clo1100_3623.
2) L-Glutamyl 5-phosphate <=> L-Glutamate 5-semialdehyde. L-Glutamate 5-semialdehyde + Orthophosphate + NADP+ <=> L-Glutamyl 5-phosphate + NADPH + H+ (R03313, EC 1.2.1.41). Catalysed by glutamate-5-semialdehyde dehydrogenase: Clo1100_0613.
3) L-Glutamate 5-semialdehyde <=> (S)-1-Pyrroline-5-carboxylate. L-Glutamate 5-semialdehyde <=> (S)-1-Pyrroline-5-carboxylate + H2O (R03314). Non-enzymatic.
4) (S)-1-Pyrroline-5-carboxylate <=> L-Proline. L-Proline + NADP+ <=> (S)-1-Pyrroline-5-carboxylate + NADPH + H+ (R01251, EC 1.5.1.2). Catalysed by pyrroline-5-carboxylate reductase: Clo1100_2076.

Reaction sequence 19
1) Phosphatidate <=> CDP-diacylglycerol. CTP + Phosphatidate <=> Diphosphate + CDP-diacylglycerol (R01799, EC 2.7.7.41). Catalysed by phosphatidate cytidylyltransferase: Clo1100_1446.
2) CDP-diacylglycerol <=> Phosphatidylserine. CDP-diacylglycerol + L-Serine <=> CMP + Phosphatidylserine (R01800, EC 2.7.8.8). Catalysed by CDP-diacylglycerol---serine O-phosphatidyltransferase: Clo1100_0013.
3) Phosphatidylserine <=> Phosphatidylethanolamine. Phosphatidylserine <=> Phosphatidylethanolamine + CO2 (R02055, EC 4.1.1.65). Catalysed by phosphatidylserine decarboxylase: Clo1100_3149.

Reaction sequence 20
1) Carbamoyl phosphate + L-Ornithine <=> L-Citrulline. Carbamoyl phosphate + L-Ornithine <=> Orthophosphate + L-Citrulline (R01398, EC 2.1.3.3). Catalysed by ornithine carbamoyltransferase: Clo1100_3684.
2) L-Citrulline + L-Aspartate <=> N-(L-Arginino)succinate. ATP + L-Citrulline + L-Aspartate <=> AMP + Diphosphate + N-(L-Arginino)succinate (R01954, EC 6.3.4.5). Catalysed by argininosuccinate synthase: Clo1100_1028.
3) N-(L-Arginino)succinate <=> L-Arginine + Fumarate. N-(L-Arginino)succinate <=> Fumarate + L-Arginine (R01086, EC 4.3.2.1). Catalysed by argininosuccinate lyase: Clo1100_1027.

Reaction sequence 21
1) D-Mannose <=> D-Mannose 6-phosphate. ATP + D-Mannose <=> ADP + D-Mannose 6-phosphate (R01326, EC 2.7.1.1). Catalysed by hexokinase: Clo1100_3878.
2) D-Mannose 6-phosphate <=> D-Mannose 1-phosphate (R01818, EC 5.4.2.8). Catalysed by mannose-1-phosphate guanylyltransferase / phosphomannomutase: Clo1100_0376, Clo1100_2281.
3) D-Mannose 1-phosphate <=> GDP-mannose. GTP + D-Mannose 1-phosphate <=> Diphosphate + GDP-mannose (R00885, EC 2.7.7.13). Catalysed by mannose-1-phosphate guanylyltransferase: Clo1100_4067; mannose-1-phosphate guanylyltransferase / mannose-6-phosphate isomerase: Clo1100_3233; mannose-1-phosphate guanylyltransferase / phosphomannomutase: Clo1100_0376, Clo1100_2281.

The pathway described above: Metabolic pathways - Clostridium sp. BNL1100
KEGG pathway clb01100
Class: Pathway map
